Serinicoccus-marinus (paromita98/RECONSTRUCTION-OF-GENOME-SCALE-METABOLIC-MODEL): D-arabinose degradation I
Organism: Serinicoccus marinus
3 reactions and 4 genes.

1. glycolaldehyde:NAD+ oxidoreductase (rxn00979_c0), EC 1.2.1.21
   H2O + NAD + Glycolaldehyde <=> 2 H+ + NADH + Glycolate  (cytosol)
   Genes: NZ_CP043808_1_1169361_1170830 or NZ_CP043808_1_118565_117186 or NZ_CP043808_1_1243230_1244666

2. L-Fuculose-1-phosphate lactaldehyde-lyase (rxn01620_c0), EC 4.1.2.17
   L-Fuculose1-phosphate <=> Glycerone-phosphate + L-Lactaldehyde  (cytosol)
   Genes: NZ_CP043808_1_3232297_3233499

3. (S)-lactaldehyde:NAD+ oxidoreductase (rxn01053_c0), EC 1.2.1.21
   H2O + NAD + L-Lactaldehyde => 2 H+ + NADH + L-Lactate  (cytosol)
   Genes: NZ_CP043808_1_1169361_1170830 or NZ_CP043808_1_118565_117186 or NZ_CP043808_1_1243230_1244666

Genes: NZ_CP043808_1_1169361_1170830, NZ_CP043808_1_118565_117186, NZ_CP043808_1_1243230_1244666, NZ_CP043808_1_3232297_3233499